Pseudomonas_E_sp__S8_bc07__testmultiplegenomes_RAST_fbamodel_SEED_model (TheMEMOLab/SalmonMicrobialGenomeAtlas_SMGA): Citrate cycle (TCA cycle)
Organism: an organism or community that the file does not name
11 reactions and 17 genes.
The model file names no subsystems; reactions are grouped by the subsystem or pathway that their identifiers have in BiGG, VMH, KEGG or MetaCyc, so a group may be only a fragment of its pathway.

reaction | equation | compartment | EC | gene rule | PMID
rxn00250_c0: Pyruvate:carbon-dioxide ligase (ADP-forming) | ATP + Pyruvate + H2CO3 <-> ADP + Phosphate + Oxaloacetate + H+ | cytosol_0 | 6.4.1.1 | Pseudomonas_E_sp._S8_bc07__testmultiplegenomes.RAST.CDS.2973 or Pseudomonas_E_sp._S8_bc07__testmultiplegenomes.RAST.CDS.4610 or Pseudomonas_E_sp._S8_bc07__testmultiplegenomes.RAST.CDS.4609 | -
rxn00256_c0: acetyl CoA oxaloacetate C acetyltransferase thioester hydrolysing | H2O + Acetyl-CoA + Oxaloacetate -> CoA + H+ + Citrate | cytosol_0 | 2.3.3.1, 2.3.3.16, 2.3.3.3 | Pseudomonas_E_sp._S8_bc07__testmultiplegenomes.RAST.CDS.2622 | -
rxn00974_c0: citrate hydro lyase cis aconitate forming | Citrate <-> H2O + cis-Aconitate | cytosol_0 | 4.2.1.3, 4.2.1.4 | Pseudomonas_E_sp._S8_bc07__testmultiplegenomes.RAST.CDS.2546 or (Pseudomonas_E_sp._S8_bc07__testmultiplegenomes.RAST.CDS.1837 or Pseudomonas_E_sp._S8_bc07__testmultiplegenomes.RAST.CDS.1836) | -
rxn01388_c0: isocitrate hydro lyase cis aconitate forming | Isocitrate <-> H2O + cis-Aconitate | cytosol_0 | 4.2.1.3 | Pseudomonas_E_sp._S8_bc07__testmultiplegenomes.RAST.CDS.2546 or (Pseudomonas_E_sp._S8_bc07__testmultiplegenomes.RAST.CDS.1836 or Pseudomonas_E_sp._S8_bc07__testmultiplegenomes.RAST.CDS.1837) | -
rxn00285_c0: Succinate:CoA ligase (ADP-forming) | ATP + CoA + Succinate <-> ADP + Phosphate + Succinyl-CoA | cytosol_0 | 6.2.1.5 | Pseudomonas_E_sp._S8_bc07__testmultiplegenomes.RAST.CDS.2613 and Pseudomonas_E_sp._S8_bc07__testmultiplegenomes.RAST.CDS.2612 | -
rxn01872_c0: succinyl-CoA:enzyme N6-(dihydrolipoyl)lysine S-succinyltransferase | Succinyl-CoA + Dihydrolipoamide <-> CoA + S-Succinyldihydrolipoamide | cytosol_0 | 2.3.1.61 | Pseudomonas_E_sp._S8_bc07__testmultiplegenomes.RAST.CDS.2615 | -
rxn02376_c0: 3-Carboxy-1-hydroxypropyl-ThPP:lipoamde | Lipoamide + 3-Carboxy-1-hydroxypropyl-ThPP <-> TPP + S-Succinyldihydrolipoamide | cytosol_0 | 1.2.4.2 | Pseudomonas_E_sp._S8_bc07__testmultiplegenomes.RAST.CDS.2616 | -
rxn00441_c0: 2-Oxoglutarate:Thiamin diphosphate 2-oxidoreductase(decarboxylating | 2-Oxoglutarate + TPP + H+ -> CO2 + 3-Carboxy-1-hydroxypropyl-ThPP | cytosol_0 | 1.2.4.2 | Pseudomonas_E_sp._S8_bc07__testmultiplegenomes.RAST.CDS.2616 | -
rxn00799_c0: S malate hydro lyase fumarate forming | L-Malate <-> H2O + Fumarate | cytosol_0 | 4.2.1.2 | (Pseudomonas_E_sp._S8_bc07__testmultiplegenomes.RAST.CDS.3507 or Pseudomonas_E_sp._S8_bc07__testmultiplegenomes.RAST.CDS.6556) or Pseudomonas_E_sp._S8_bc07__testmultiplegenomes.RAST.CDS.5993 | -
rxn01387_c0: Isocitrate:NADP+ oxidoreductase (decarboxylating) | NADP + Isocitrate <-> NADPH + H+ + Oxalosuccinate | cytosol_0 | 1.1.1.42 | Pseudomonas_E_sp._S8_bc07__testmultiplegenomes.RAST.CDS.316 or Pseudomonas_E_sp._S8_bc07__testmultiplegenomes.RAST.CDS.317 or Pseudomonas_E_sp._S8_bc07__testmultiplegenomes.RAST.CDS.318 | -
rxn00199_c0: oxalosuccinate carboxy lyase 2 oxoglutarate forming | H+ + Oxalosuccinate -> CO2 + 2-Oxoglutarate | cytosol_0 | 1.1.1.42, 4.1.1.- | Pseudomonas_E_sp._S8_bc07__testmultiplegenomes.RAST.CDS.317 or Pseudomonas_E_sp._S8_bc07__testmultiplegenomes.RAST.CDS.316 or Pseudomonas_E_sp._S8_bc07__testmultiplegenomes.RAST.CDS.318 | -

Genes: Pseudomonas_E_sp._S8_bc07__testmultiplegenomes.RAST.CDS.317, Pseudomonas_E_sp._S8_bc07__testmultiplegenomes.RAST.CDS.316, Pseudomonas_E_sp._S8_bc07__testmultiplegenomes.RAST.CDS.318, Pseudomonas_E_sp._S8_bc07__testmultiplegenomes.RAST.CDS.2616, Pseudomonas_E_sp._S8_bc07__testmultiplegenomes.RAST.CDS.2973, Pseudomonas_E_sp._S8_bc07__testmultiplegenomes.RAST.CDS.4610, Pseudomonas_E_sp._S8_bc07__testmultiplegenomes.RAST.CDS.4609, Pseudomonas_E_sp._S8_bc07__testmultiplegenomes.RAST.CDS.2615, Pseudomonas_E_sp._S8_bc07__testmultiplegenomes.RAST.CDS.2613, Pseudomonas_E_sp._S8_bc07__testmultiplegenomes.RAST.CDS.2612, Pseudomonas_E_sp._S8_bc07__testmultiplegenomes.RAST.CDS.3507, Pseudomonas_E_sp._S8_bc07__testmultiplegenomes.RAST.CDS.6556, Pseudomonas_E_sp._S8_bc07__testmultiplegenomes.RAST.CDS.5993, Pseudomonas_E_sp._S8_bc07__testmultiplegenomes.RAST.CDS.2546, Pseudomonas_E_sp._S8_bc07__testmultiplegenomes.RAST.CDS.1836, Pseudomonas_E_sp._S8_bc07__testmultiplegenomes.RAST.CDS.1837, Pseudomonas_E_sp._S8_bc07__testmultiplegenomes.RAST.CDS.2622